Lactobacillus plantarum strain Nizo2766 (Tjmoutinho/Lactobacillus): Amino sugar and nucleotide sugar metabolism
Organism: Lactiplantibacillus plantarum
14 reactions and 15 genes.
The model file names no subsystems; reactions are grouped by the subsystem or pathway that their identifiers have in BiGG, VMH, KEGG or MetaCyc, so a group may be only a fragment of its pathway.

1. CDP-3,6-dideoxy-D-glucose 2-epimerase, EC 5.1.3.10
   CDPparatose ⇌ CDPtyvelose  (cytosol)
   Genes: 1590_._212_._peg_._24

2. N-Acetyl-D-glucosamine-6-phosphate amidohydrolase, EC 3.5.1.25
   H2O + N-Acetyl-D-glucosamine 6-phosphate ⇌ Acetate + D-Glucosamine phosphate  (cytosol)
   Genes: 1590_._212_._peg_._721

3. D-glucosamine-6-phosphate aminohydrolase (ketol isomerizing), EC 3.5.99.6
   H2O + D-Glucosamine phosphate → NH3 + D-fructose-6-phosphate  (cytosol)
   Genes: 1590_._212_._peg_._2015

4. D-Glucosamine 1-phosphate 1,6-phosphomutase, EC 5.4.2.10
   D-Glucosamine1-phosphate ⇌ D-Glucosamine phosphate  (cytosol)
   Genes: 1590_._212_._peg_._3174

5. N-Acetyl-D-glucosamine 6-phosphate 2-epimerase, EC 5.1.3.9
   N-Acetyl-D-glucosamine 6-phosphate ⇌ N-Acetylmannosamine 6-phosphate  (cytosol)
   Genes: 1590_._212_._peg_._1482

6. ATP:N-acyl-D-mannosamine 6-phosphotransferase, EC 2.7.1.60
   ATP + N-Acetyl-D-mannosamine ⇌ ADP + H+ + N-Acetylmannosamine 6-phosphate  (cytosol)
   Genes: 1590_._212_._peg_._498

7. UDP-N-acetylmuramate:NADP+ oxidoreductase, EC 1.1.1.158, 1.3.1.98
   NADP + UDP-MurNAc ⇌ NADPH + H+ + UDP-N-acetylglucosamine enolpyruvate  (cytosol)
   Genes: 1590_._212_._peg_._3168

8. Phosphoenolpyruvate:UDP-N-acetyl-D-glucosamine 1-carboxyvinyl-transferase, EC 2.5.1.7
   UDP-N-acetylglucosamine + Phosphoenolpyruvate ⇌ Phosphate + UDP-N-acetylglucosamine enolpyruvate  (cytosol)
   Genes: 1590_._212_._peg_._2695 or 1590_._212_._peg_._896

9. Acetyl-CoA:D-glucosamine-1-phosphate N-acetyltransferase, EC 2.3.1.157
   Acetyl-CoA + D-Glucosamine1-phosphate → CoA + H+ + N-Acetyl-D-glucosamine1-phosphate  (cytosol)
   Genes: 1590_._212_._peg_._1263 and 1590_._212_._peg_._1263

10. UTP:N-acetyl-alpha-D-glucosamine-1-phosphate uridylyltransferase, EC 2.7.7.23
   UTP + N-Acetyl-D-glucosamine1-phosphate ⇌ PPi + UDP-N-acetylglucosamine  (cytosol)
   Genes: (1590_._212_._peg_._1263 and 1590_._212_._peg_._1263) or 1590_._212_._peg_._810

11. UDP-N-acetyl-D-glucosamine 2-epimerase, EC 3.2.1.183, 5.1.3.14
   H2O + UDP-N-acetylglucosamine → UDP + N-Acetyl-D-mannosamine  (cytosol)
   Genes: 1590_._212_._peg_._24

12. UDP-N-acetyl-D-glucosamine 4-epimerase, EC 5.1.3.2, 5.1.3.7
   UDP-N-acetylglucosamine ⇌ UDP-N-acetyl-D-galactosamine  (cytosol)
   Genes: 1590_._212_._peg_._1219 or 1590_._212_._peg_._2232 or 1590_._212_._peg_._3072

13. UDP-N-acetyl-D-glucosamine 2-epimerase, EC 5.1.3.14
   UDP-N-acetylglucosamine ⇌ UDP-N-acetyl-D-mannosamine  (cytosol)
   Genes: 1590_._212_._peg_._24

14. ATP:D-galacturonate 1-phosphotransferase, EC 2.7.1.44
   ATP + D-Galacturonate ⇌ ADP + H+ + D-Galacturonate 1-phosphate  (cytosol)
   Genes: 1590_._212_._peg_._2450